KBase model GCF_000225325.1: Pyruvate metabolism
Organism: Fructilactobacillus sanfranciscensis TMW 1.1304
7 reactions and 8 genes.
The model file names no subsystems; reactions are grouped by the subsystem or pathway that their identifiers have in BiGG, VMH, KEGG or MetaCyc, so a group may be only a fragment of its pathway.

1. (R)-Lactate:ferricytochrome-c 2-oxidoreductase (rxn00146_c0), EC 1.1.2.4
   2 Cytochrome c3+ + D-Lactate ⇌ Pyruvate + 2 H+ + 2 Cytochrome c2+  (cytosol)
   Genes: LSA_RS00435 and LSA_RS05540 and LSA_RS06295

2. (R)-Lactate:NAD+ oxidoreductase (rxn00500_c0), EC 1.1.1.28
   NAD + D-Lactate ⇌ NADH + Pyruvate + H+  (cytosol)
   Genes: LSA_RS00435 and LSA_RS05540 and LSA_RS06295

3. (S)-Lactate:ferricytochrome-c 2-oxidoreductase (rxn00145_c0), EC 1.1.2.3
   2 Cytochrome c3+ + L-Lactate ⇌ Pyruvate + 2 H+ + 2 Cytochrome c2+  (cytosol)
   Genes: LSA_RS06545 and LSA_RS02320 and LSA_RS05810

4. (S)-Malate:NADP+ oxidoreductase(oxaloacetate-decarboxylating) (rxn00161_c0), EC 1.1.1.40
   NADP + L-Malate ⇌ NADPH + CO2 + Pyruvate  (cytosol)
   Genes: LSA_RS06535

5. Pyruvate Oxidase (2) (rxn10878_c0)
   H2O + 1.5 O2 + Phosphate + Pyruvate + H+ → CO2 + 2 H2O2 + Acetylphosphate  (cytosol)

6. (S)-malate:NAD+ oxidoreductase (decarboxylating) (rxn00159_c0), EC 1.1.1.38, 1.1.1.39
   NAD + L-Malate → NADH + CO2 + Pyruvate  (cytosol)
   Genes: LSA_RS01045

7. phosphate:oxaloacetate carboxy-lyase (adding phosphate;phosphoenolpyruvate-forming) (rxn00251_c0), EC 4.1.1.31
   H2O + CO2 + Phosphoenolpyruvate → Phosphate + Oxaloacetate + H+  (cytosol)